One subsystem of GCF_001422865 (apachecolab/GEM-Generation-Pipeline), a genome-scale metabolic model of an organism or community that the file does not name: 3 reactions and 6 genes.
The model file names no subsystems; reactions are grouped by the subsystem or pathway that their identifiers have in BiGG, VMH, KEGG or MetaCyc, so a group may be only a fragment of its pathway.

- D-Glyceraldehyde + H+ + NADPH ⇌ Glycerol + NADP+ in the cytosol. Alcohol dehydrogenase  glycerol  NADP (EC 1.1.1.2, 1.1.1.21, 1.1.1.372, 1.1.1.72), encoded by WP_055960999.1 or WP_056554606.1 or WP_056576457.1.
- ATP + Dihydroxyacetone → ADP + Dihydroxyacetone phosphate + H+ in the cytosol. Dihydroxyacetone kinase (EC 2.7.1.29), no gene assigned.
- D-Glyceraldehyde + H2O + NAD+ → (R)-Glycerate + 2 H+ + NADH in the cytosol. D-Glyceraldehyde dehydrogenase (EC 1.2.1.3), encoded by WP_055964450.1 or WP_056574597.1 or WP_200914404.1.

Subsystem: Glycerolipid metabolism